AGORA2 Prevotella oralis HGA0225: Propanoate metabolism
Organism: Prevotella oralis HGA0225
9 reactions and 16 genes.
Reactions are grouped by the subsystem they have in other AGORA2 strains.

reaction | equation | compartment | EC | gene rule | PMID
Acetoacetyl Coenzyme A:Acetate Coa-Transferase | Acetoacetate + ATP + CoA -> Acetoacetyl-CoA + AMP + Diphosphate | cytoplasm | 6.2.1.16 | unknown gene and (WP_004370108.1 or HMPREF1475_RS08380 or HMPREF1475_RS02690) | -
ATP:branched-chain-fatty-acid 1-phosphotransferase | ATP + H+ + Isobutyrate, 2-Methylpropanoate <-> 2-Methylpropanoyl phosphate + ADP | cytoplasm | - | WP_004370474.1 | -
2-Methylisocitrate Dehydratase | (Z)-but-2-ene-1,2,3-tricarboxylate + H2O <-> (2S,3R)-3-hydroxybutane-1,2,3-tricarboxylate | cytoplasm | 4.2.1.99 | HMPREF1475_RS06970 or HMPREF1475_RS00990 or WP_004369041.1 | -
3-Oxopropanoate:NADP+ oxidoreductase (decarboxylating, CoA-acetylating) | CoA + 3-oxopropanoate + NADP+ <-> H+ + Malonyl-CoA + NADPH | cytoplasm | - | HMPREF1475_RS05890 or WP_004368769.1 | -
Malonyl CoA pyruvate carboxytransferase | Malonyl-CoA + Pyruvate <-> Acetyl-CoA + Oxaloacetate | cytoplasm | - | HMPREF1475_RS10755 or WP_004368324.1 | -
S 2 Methyl 3 oxopropanoyl CoA pyruvate carboxyltransferase | (S)-methylmalonyl-CoA(5-) + Pyruvate <-> Oxaloacetate + Propanoyl-CoA | cytoplasm | - | HMPREF1475_RS10755 or WP_004368324.1 | -
Phosphate acetyltransferase | phosphate + Propanoyl-CoA -> CoA + Propanoyl phosphate | cytoplasm | 2.3.1.8 | WP_004369391.1 or HMPREF1475_RS08445 | -
Propionate kinase | ADP + Propanoyl phosphate <-> ATP + Propionate | cytoplasm | 2.7.2.1 | WP_016665493.1 or HMPREF1475_RS08450 | -
2-Oxobutanoate formate lyase | 2-Oxobutanoate + CoA -> Formate + Propanoyl-CoA | cytoplasm | 2.3.1.54 | HMPREF1475_RS05895 | -

Genes: WP_004370108.1, HMPREF1475_RS08380, HMPREF1475_RS02690, WP_004370474.1, HMPREF1475_RS10755, WP_004368324.1, HMPREF1475_RS06970, HMPREF1475_RS00990, WP_004369041.1, HMPREF1475_RS05890, WP_004368769.1, HMPREF1475_RS05895, WP_016665493.1, HMPREF1475_RS08450, WP_004369391.1, HMPREF1475_RS08445